modelSCE_Humantransferin (edkerk/pcSecYeastSpecies): Reactions with no subsystem (part 93 of 128)
Organism: Saccharomyces cerevisiae S288C
21260 reactions and 874 genes.

- 1198 H2O + 599 ATP + 599 GTP + 34 Ala-tRNA(Ala) + 11 Arg-tRNA(Arg) + 7 Asn-tRNA(Asn) + 15 Asp-tRNA(Asp) + 5 Cys-tRNA(Cys) + 10 Gln-tRNA(Gln) + 26 Glu-tRNA(Glu) + 26 Gly-tRNA(Gly) + 6 His-tRNA(His) + 22 Ile-tRNA(Ile) + 23 Leu-tRNA(Leu) + 22 Lys-tRNA(Lys) + 13 Met-tRNA(Met) + 8 Phe-tRNA(Phe) + 11 Pro-tRNA(Pro) + 16 Ser-tRNA(Ser) + 14 Thr-tRNA(Thr) + 2 Trp-tRNA(Trp) + 3 Tyr-tRNA(Tyr) + 25 Val-tRNA(Val) -> 1198 H+ + 1198 phosphate + 599 ADP + 599 GDP + 34 tRNA(Ala) + 11 tRNA(Arg) + 7 tRNA(Asn) + 15 tRNA(Asp) + 5 tRNA(Cys) + 10 tRNA(Gln) + 26 tRNA(Glu) + 26 tRNA(Gly) + 6 tRNA(His) + 22 tRNA(Ile) + 23 tRNA(Leu) + 22 tRNA(Lys) + 13 tRNA(Met) + 8 tRNA(Phe) + 11 tRNA(Pro) + 16 tRNA(Ser) + 14 tRNA(Thr) + 2 tRNA(Trp) + 3 tRNA(Tyr) + 25 tRNA(Val) + YFL059W_peptide in the cytoplasm. r_YFL059W_peptide_translation, no gene assigned.
- 894 H2O + 447 ATP + 447 GTP + 17 Ala-tRNA(Ala) + 9 Arg-tRNA(Arg) + 13 Asn-tRNA(Asn) + 12 Asp-tRNA(Asp) + 5 Cys-tRNA(Cys) + 10 Gln-tRNA(Gln) + 14 Glu-tRNA(Glu) + 11 Gly-tRNA(Gly) + 7 His-tRNA(His) + 16 Ile-tRNA(Ile) + 20 Leu-tRNA(Leu) + 17 Lys-tRNA(Lys) + 4 Met-tRNA(Met) + 13 Phe-tRNA(Phe) + 7 Pro-tRNA(Pro) + 11 Ser-tRNA(Ser) + 10 Thr-tRNA(Thr) + 2 Trp-tRNA(Trp) + 6 Tyr-tRNA(Tyr) + 19 Val-tRNA(Val) -> 894 H+ + 894 phosphate + 447 ADP + 447 GDP + 17 tRNA(Ala) + 9 tRNA(Arg) + 13 tRNA(Asn) + 12 tRNA(Asp) + 5 tRNA(Cys) + 10 tRNA(Gln) + 14 tRNA(Glu) + 11 tRNA(Gly) + 7 tRNA(His) + 16 tRNA(Ile) + 20 tRNA(Leu) + 17 tRNA(Lys) + 4 tRNA(Met) + 13 tRNA(Phe) + 7 tRNA(Pro) + 11 tRNA(Ser) + 10 tRNA(Thr) + 2 tRNA(Trp) + 6 tRNA(Tyr) + 19 tRNA(Val) + YFL060C_peptide in the cytoplasm. r_YFL060C_peptide_translation, no gene assigned.
- 906 H2O + 453 ATP + 453 GTP + 18 Ala-tRNA(Ala) + 13 Arg-tRNA(Arg) + 12 Asn-tRNA(Asn) + 14 Asp-tRNA(Asp) + 3 Cys-tRNA(Cys) + 8 Gln-tRNA(Gln) + 11 Glu-tRNA(Glu) + 12 Gly-tRNA(Gly) + 6 His-tRNA(His) + 14 Ile-tRNA(Ile) + 19 Leu-tRNA(Leu) + 7 Lys-tRNA(Lys) + 4 Met-tRNA(Met) + 9 Phe-tRNA(Phe) + 11 Pro-tRNA(Pro) + 13 Ser-tRNA(Ser) + 20 Thr-tRNA(Thr) + 3 Trp-tRNA(Trp) + 9 Tyr-tRNA(Tyr) + 20 Val-tRNA(Val) -> 906 H+ + 906 phosphate + 453 ADP + 453 GDP + 18 tRNA(Ala) + 13 tRNA(Arg) + 12 tRNA(Asn) + 14 tRNA(Asp) + 3 tRNA(Cys) + 8 tRNA(Gln) + 11 tRNA(Glu) + 12 tRNA(Gly) + 6 tRNA(His) + 14 tRNA(Ile) + 19 tRNA(Leu) + 7 tRNA(Lys) + 4 tRNA(Met) + 9 tRNA(Phe) + 11 tRNA(Pro) + 13 tRNA(Ser) + 20 tRNA(Thr) + 3 tRNA(Trp) + 9 tRNA(Tyr) + 20 tRNA(Val) + YFL061W_peptide in the cytoplasm. r_YFL061W_peptide_translation, no gene assigned.
- 2838 H2O + 1419 ATP + 1419 GTP + 47 Ala-tRNA(Ala) + 39 Arg-tRNA(Arg) + 43 Asn-tRNA(Asn) + 50 Asp-tRNA(Asp) + 7 Cys-tRNA(Cys) + 18 Gln-tRNA(Gln) + 48 Glu-tRNA(Glu) + 43 Gly-tRNA(Gly) + 21 His-tRNA(His) + 34 Ile-tRNA(Ile) + 72 Leu-tRNA(Leu) + 41 Lys-tRNA(Lys) + 14 Met-tRNA(Met) + 34 Phe-tRNA(Phe) + 29 Pro-tRNA(Pro) + 37 Ser-tRNA(Ser) + 38 Thr-tRNA(Thr) + 8 Trp-tRNA(Trp) + 31 Tyr-tRNA(Tyr) + 55 Val-tRNA(Val) -> 2838 H+ + 2838 phosphate + 1419 ADP + 1419 GDP + 47 tRNA(Ala) + 39 tRNA(Arg) + 43 tRNA(Asn) + 50 tRNA(Asp) + 7 tRNA(Cys) + 18 tRNA(Gln) + 48 tRNA(Glu) + 43 tRNA(Gly) + 21 tRNA(His) + 34 tRNA(Ile) + 72 tRNA(Leu) + 41 tRNA(Lys) + 14 tRNA(Met) + 34 tRNA(Phe) + 29 tRNA(Pro) + 37 tRNA(Ser) + 38 tRNA(Thr) + 8 tRNA(Trp) + 31 tRNA(Tyr) + 55 tRNA(Val) + YFR015C_peptide in the cytoplasm. r_YFR015C_peptide_translation, no gene assigned.
- 9118 H2O + 4559 ATP + 4559 GTP + 93 Ala-tRNA(Ala) + 106 Arg-tRNA(Arg) + 184 Asn-tRNA(Asn) + 133 Asp-tRNA(Asp) + 26 Cys-tRNA(Cys) + 79 Gln-tRNA(Gln) + 130 Glu-tRNA(Glu) + 88 Gly-tRNA(Gly) + 60 His-tRNA(His) + 140 Ile-tRNA(Ile) + 190 Leu-tRNA(Leu) + 174 Lys-tRNA(Lys) + 43 Met-tRNA(Met) + 83 Phe-tRNA(Phe) + 106 Pro-tRNA(Pro) + 279 Ser-tRNA(Ser) + 165 Thr-tRNA(Thr) + 18 Trp-tRNA(Trp) + 79 Tyr-tRNA(Tyr) + 103 Val-tRNA(Val) -> 9118 H+ + 9118 phosphate + 4559 ADP + 4559 GDP + 93 tRNA(Ala) + 106 tRNA(Arg) + 184 tRNA(Asn) + 133 tRNA(Asp) + 26 tRNA(Cys) + 79 tRNA(Gln) + 130 tRNA(Glu) + 88 tRNA(Gly) + 60 tRNA(His) + 140 tRNA(Ile) + 190 tRNA(Leu) + 174 tRNA(Lys) + 43 tRNA(Met) + 83 tRNA(Phe) + 106 tRNA(Pro) + 279 tRNA(Ser) + 165 tRNA(Thr) + 18 tRNA(Trp) + 79 tRNA(Tyr) + 103 tRNA(Val) + YFR019W_peptide in the cytoplasm. r_YFR019W_peptide_translation, no gene assigned.
- 1346 H2O + 673 ATP + 673 GTP + 13 Ala-tRNA(Ala) + 10 Arg-tRNA(Arg) + 21 Asn-tRNA(Asn) + 21 Asp-tRNA(Asp) + 8 Cys-tRNA(Cys) + 14 Gln-tRNA(Gln) + 24 Glu-tRNA(Glu) + 14 Gly-tRNA(Gly) + 16 His-tRNA(His) + 23 Ile-tRNA(Ile) + 30 Leu-tRNA(Leu) + 21 Lys-tRNA(Lys) + 8 Met-tRNA(Met) + 16 Phe-tRNA(Phe) + 15 Pro-tRNA(Pro) + 25 Ser-tRNA(Ser) + 11 Thr-tRNA(Thr) + 3 Trp-tRNA(Trp) + 16 Tyr-tRNA(Tyr) + 27 Val-tRNA(Val) -> 1346 H+ + 1346 phosphate + 673 ADP + 673 GDP + 13 tRNA(Ala) + 10 tRNA(Arg) + 21 tRNA(Asn) + 21 tRNA(Asp) + 8 tRNA(Cys) + 14 tRNA(Gln) + 24 tRNA(Glu) + 14 tRNA(Gly) + 16 tRNA(His) + 23 tRNA(Ile) + 30 tRNA(Leu) + 21 tRNA(Lys) + 8 tRNA(Met) + 16 tRNA(Phe) + 15 tRNA(Pro) + 25 tRNA(Ser) + 11 tRNA(Thr) + 3 tRNA(Trp) + 16 tRNA(Tyr) + 27 tRNA(Val) + YFR025C_peptide in the cytoplasm. r_YFR025C_peptide_translation, no gene assigned.
- 4146 H2O + 2073 ATP + 2073 GTP + 81 Ala-tRNA(Ala) + 28 Arg-tRNA(Arg) + 52 Asn-tRNA(Asn) + 58 Asp-tRNA(Asp) + 2 Cys-tRNA(Cys) + 29 Gln-tRNA(Gln) + 77 Glu-tRNA(Glu) + 55 Gly-tRNA(Gly) + 15 His-tRNA(His) + 73 Ile-tRNA(Ile) + 102 Leu-tRNA(Leu) + 77 Lys-tRNA(Lys) + 6 Met-tRNA(Met) + 59 Phe-tRNA(Phe) + 50 Pro-tRNA(Pro) + 94 Ser-tRNA(Ser) + 49 Thr-tRNA(Thr) + 9 Trp-tRNA(Trp) + 38 Tyr-tRNA(Tyr) + 82 Val-tRNA(Val) -> 4146 H+ + 4146 phosphate + 2073 ADP + 2073 GDP + 81 tRNA(Ala) + 28 tRNA(Arg) + 52 tRNA(Asn) + 58 tRNA(Asp) + 2 tRNA(Cys) + 29 tRNA(Gln) + 77 tRNA(Glu) + 55 tRNA(Gly) + 15 tRNA(His) + 73 tRNA(Ile) + 102 tRNA(Leu) + 77 tRNA(Lys) + 6 tRNA(Met) + 59 tRNA(Phe) + 50 tRNA(Pro) + 94 tRNA(Ser) + 49 tRNA(Thr) + 9 tRNA(Trp) + 38 tRNA(Tyr) + 82 tRNA(Val) + YFR030W_peptide in the cytoplasm. r_YFR030W_peptide_translation, no gene assigned.
- 594 H2O + 297 ATP + 297 GTP + 10 Ala-tRNA(Ala) + 3 Arg-tRNA(Arg) + 3 Asn-tRNA(Asn) + 22 Asp-tRNA(Asp) + 2 Cys-tRNA(Cys) + 8 Gln-tRNA(Gln) + 36 Glu-tRNA(Glu) + 6 Gly-tRNA(Gly) + 7 His-tRNA(His) + 2 Ile-tRNA(Ile) + 11 Leu-tRNA(Leu) + 9 Lys-tRNA(Lys) + 3 Met-tRNA(Met) + 4 Phe-tRNA(Phe) + 3 Pro-tRNA(Pro) + 5 Thr-tRNA(Thr) + Trp-tRNA(Trp) + 4 Tyr-tRNA(Tyr) + 9 Val-tRNA(Val) -> 594 H+ + 594 phosphate + 297 ADP + 297 GDP + 10 tRNA(Ala) + 3 tRNA(Arg) + 3 tRNA(Asn) + 22 tRNA(Asp) + 2 tRNA(Cys) + 8 tRNA(Gln) + 36 tRNA(Glu) + 6 tRNA(Gly) + 7 tRNA(His) + 2 tRNA(Ile) + 11 tRNA(Leu) + 9 tRNA(Lys) + 3 tRNA(Met) + 4 tRNA(Phe) + 3 tRNA(Pro) + 5 tRNA(Thr) + tRNA(Trp) + 4 tRNA(Tyr) + 9 tRNA(Val) + YFR033C_peptide in the cytoplasm. r_YFR033C_peptide_translation, no gene assigned.
- 1930 H2O + 965 ATP + 965 GTP + 29 Ala-tRNA(Ala) + 11 Arg-tRNA(Arg) + 14 Asn-tRNA(Asn) + 35 Asp-tRNA(Asp) + 5 Cys-tRNA(Cys) + 16 Gln-tRNA(Gln) + 27 Glu-tRNA(Glu) + 38 Gly-tRNA(Gly) + 9 His-tRNA(His) + 30 Ile-tRNA(Ile) + 44 Leu-tRNA(Leu) + 40 Lys-tRNA(Lys) + 13 Met-tRNA(Met) + 23 Phe-tRNA(Phe) + 26 Pro-tRNA(Pro) + 44 Ser-tRNA(Ser) + 25 Thr-tRNA(Thr) + 5 Trp-tRNA(Trp) + 15 Tyr-tRNA(Tyr) + 33 Val-tRNA(Val) -> 1930 H+ + 1930 phosphate + 965 ADP + 965 GDP + 29 tRNA(Ala) + 11 tRNA(Arg) + 14 tRNA(Asn) + 35 tRNA(Asp) + 5 tRNA(Cys) + 16 tRNA(Gln) + 27 tRNA(Glu) + 38 tRNA(Gly) + 9 tRNA(His) + 30 tRNA(Ile) + 44 tRNA(Leu) + 40 tRNA(Lys) + 13 tRNA(Met) + 23 tRNA(Phe) + 26 tRNA(Pro) + 44 tRNA(Ser) + 25 tRNA(Thr) + 5 tRNA(Trp) + 15 tRNA(Tyr) + 33 tRNA(Val) + YFR044C_peptide in the cytoplasm. r_YFR044C_peptide_translation, no gene assigned.
- 1186 H2O + 593 ATP + 593 GTP + 22 Ala-tRNA(Ala) + 9 Arg-tRNA(Arg) + 15 Asn-tRNA(Asn) + 18 Asp-tRNA(Asp) + 9 Cys-tRNA(Cys) + 7 Gln-tRNA(Gln) + 19 Glu-tRNA(Glu) + 25 Gly-tRNA(Gly) + 7 His-tRNA(His) + 17 Ile-tRNA(Ile) + 31 Leu-tRNA(Leu) + 21 Lys-tRNA(Lys) + 8 Met-tRNA(Met) + 10 Phe-tRNA(Phe) + 8 Pro-tRNA(Pro) + 23 Ser-tRNA(Ser) + 15 Thr-tRNA(Thr) + 5 Trp-tRNA(Trp) + 8 Tyr-tRNA(Tyr) + 19 Val-tRNA(Val) -> 1186 H+ + 1186 phosphate + 593 ADP + 593 GDP + 22 tRNA(Ala) + 9 tRNA(Arg) + 15 tRNA(Asn) + 18 tRNA(Asp) + 9 tRNA(Cys) + 7 tRNA(Gln) + 19 tRNA(Glu) + 25 tRNA(Gly) + 7 tRNA(His) + 17 tRNA(Ile) + 31 tRNA(Leu) + 21 tRNA(Lys) + 8 tRNA(Met) + 10 tRNA(Phe) + 8 tRNA(Pro) + 23 tRNA(Ser) + 15 tRNA(Thr) + 5 tRNA(Trp) + 8 tRNA(Tyr) + 19 tRNA(Val) + YFR047C_peptide in the cytoplasm. r_YFR047C_peptide_translation, no gene assigned.
- 1946 H2O + 973 ATP + 973 GTP + 32 Ala-tRNA(Ala) + 18 Arg-tRNA(Arg) + 18 Asn-tRNA(Asn) + 36 Asp-tRNA(Asp) + 4 Cys-tRNA(Cys) + 15 Gln-tRNA(Gln) + 35 Glu-tRNA(Glu) + 42 Gly-tRNA(Gly) + 9 His-tRNA(His) + 33 Ile-tRNA(Ile) + 48 Leu-tRNA(Leu) + 39 Lys-tRNA(Lys) + 14 Met-tRNA(Met) + 17 Phe-tRNA(Phe) + 25 Pro-tRNA(Pro) + 24 Ser-tRNA(Ser) + 29 Thr-tRNA(Thr) + 4 Trp-tRNA(Trp) + 16 Tyr-tRNA(Tyr) + 28 Val-tRNA(Val) -> 1946 H+ + 1946 phosphate + 973 ADP + 973 GDP + 32 tRNA(Ala) + 18 tRNA(Arg) + 18 tRNA(Asn) + 36 tRNA(Asp) + 4 tRNA(Cys) + 15 tRNA(Gln) + 35 tRNA(Glu) + 42 tRNA(Gly) + 9 tRNA(His) + 33 tRNA(Ile) + 48 tRNA(Leu) + 39 tRNA(Lys) + 14 tRNA(Met) + 17 tRNA(Phe) + 25 tRNA(Pro) + 24 tRNA(Ser) + 29 tRNA(Thr) + 4 tRNA(Trp) + 16 tRNA(Tyr) + 28 tRNA(Val) + YFR053C_peptide in the cytoplasm. r_YFR053C_peptide_translation, no gene assigned.
- 1366 H2O + 683 ATP + 683 GTP + 25 Ala-tRNA(Ala) + 13 Arg-tRNA(Arg) + 9 Asn-tRNA(Asn) + 21 Asp-tRNA(Asp) + 4 Cys-tRNA(Cys) + 6 Gln-tRNA(Gln) + 20 Glu-tRNA(Glu) + 36 Gly-tRNA(Gly) + 9 His-tRNA(His) + 18 Ile-tRNA(Ile) + 44 Leu-tRNA(Leu) + 21 Lys-tRNA(Lys) + 10 Met-tRNA(Met) + 11 Phe-tRNA(Phe) + 14 Pro-tRNA(Pro) + 24 Ser-tRNA(Ser) + 22 Thr-tRNA(Thr) + 6 Trp-tRNA(Trp) + 9 Tyr-tRNA(Tyr) + 19 Val-tRNA(Val) -> 1366 H+ + 1366 phosphate + 683 ADP + 683 GDP + 25 tRNA(Ala) + 13 tRNA(Arg) + 9 tRNA(Asn) + 21 tRNA(Asp) + 4 tRNA(Cys) + 6 tRNA(Gln) + 20 tRNA(Glu) + 36 tRNA(Gly) + 9 tRNA(His) + 18 tRNA(Ile) + 44 tRNA(Leu) + 21 tRNA(Lys) + 10 tRNA(Met) + 11 tRNA(Phe) + 14 tRNA(Pro) + 24 tRNA(Ser) + 22 tRNA(Thr) + 6 tRNA(Trp) + 9 tRNA(Tyr) + 19 tRNA(Val) + YFR055W_peptide in the cytoplasm. r_YFR055W_peptide_translation, no gene assigned.
- 1402 H2O + 701 ATP + 701 GTP + 27 Ala-tRNA(Ala) + 11 Arg-tRNA(Arg) + 20 Asn-tRNA(Asn) + 28 Asp-tRNA(Asp) + 5 Cys-tRNA(Cys) + 10 Gln-tRNA(Gln) + 13 Glu-tRNA(Glu) + 26 Gly-tRNA(Gly) + 10 His-tRNA(His) + 26 Ile-tRNA(Ile) + 26 Leu-tRNA(Leu) + 26 Lys-tRNA(Lys) + 9 Met-tRNA(Met) + 16 Phe-tRNA(Phe) + 19 Pro-tRNA(Pro) + 15 Ser-tRNA(Ser) + 18 Thr-tRNA(Thr) + 6 Trp-tRNA(Trp) + 10 Tyr-tRNA(Tyr) + 29 Val-tRNA(Val) -> 1402 H+ + 1402 phosphate + 701 ADP + 701 GDP + 27 tRNA(Ala) + 11 tRNA(Arg) + 20 tRNA(Asn) + 28 tRNA(Asp) + 5 tRNA(Cys) + 10 tRNA(Gln) + 13 tRNA(Glu) + 26 tRNA(Gly) + 10 tRNA(His) + 26 tRNA(Ile) + 26 tRNA(Leu) + 26 tRNA(Lys) + 9 tRNA(Met) + 16 tRNA(Phe) + 19 tRNA(Pro) + 15 tRNA(Ser) + 18 tRNA(Thr) + 6 tRNA(Trp) + 10 tRNA(Tyr) + 29 tRNA(Val) + YGL001C_peptide in the cytoplasm. r_YGL001C_peptide_translation, no gene assigned.
- 4698 H2O + 2349 ATP + 2349 GTP + 76 Ala-tRNA(Ala) + 54 Arg-tRNA(Arg) + 73 Asn-tRNA(Asn) + 73 Asp-tRNA(Asp) + 17 Cys-tRNA(Cys) + 43 Gln-tRNA(Gln) + 64 Glu-tRNA(Glu) + 66 Gly-tRNA(Gly) + 13 His-tRNA(His) + 80 Ile-tRNA(Ile) + 119 Leu-tRNA(Leu) + 83 Lys-tRNA(Lys) + 29 Met-tRNA(Met) + 61 Phe-tRNA(Phe) + 39 Pro-tRNA(Pro) + 102 Ser-tRNA(Ser) + 62 Thr-tRNA(Thr) + 11 Trp-tRNA(Trp) + 25 Tyr-tRNA(Tyr) + 84 Val-tRNA(Val) -> 4698 H+ + 4698 phosphate + 2349 ADP + 2349 GDP + 76 tRNA(Ala) + 54 tRNA(Arg) + 73 tRNA(Asn) + 73 tRNA(Asp) + 17 tRNA(Cys) + 43 tRNA(Gln) + 64 tRNA(Glu) + 66 tRNA(Gly) + 13 tRNA(His) + 80 tRNA(Ile) + 119 tRNA(Leu) + 83 tRNA(Lys) + 29 tRNA(Met) + 61 tRNA(Phe) + 39 tRNA(Pro) + 102 tRNA(Ser) + 62 tRNA(Thr) + 11 tRNA(Trp) + 25 tRNA(Tyr) + 84 tRNA(Val) + YGL006W_peptide in the cytoplasm. r_YGL006W_peptide_translation, no gene assigned.
- 3678 H2O + 1839 ATP + 1839 GTP + 90 Ala-tRNA(Ala) + 33 Arg-tRNA(Arg) + 26 Asn-tRNA(Asn) + 59 Asp-tRNA(Asp) + 9 Cys-tRNA(Cys) + 27 Gln-tRNA(Gln) + 54 Glu-tRNA(Glu) + 76 Gly-tRNA(Gly) + 14 His-tRNA(His) + 64 Ile-tRNA(Ile) + 86 Leu-tRNA(Leu) + 48 Lys-tRNA(Lys) + 25 Met-tRNA(Met) + 38 Phe-tRNA(Phe) + 36 Pro-tRNA(Pro) + 59 Ser-tRNA(Ser) + 57 Thr-tRNA(Thr) + 15 Trp-tRNA(Trp) + 22 Tyr-tRNA(Tyr) + 81 Val-tRNA(Val) -> 3678 H+ + 3678 phosphate + 1839 ADP + 1839 GDP + 90 tRNA(Ala) + 33 tRNA(Arg) + 26 tRNA(Asn) + 59 tRNA(Asp) + 9 tRNA(Cys) + 27 tRNA(Gln) + 54 tRNA(Glu) + 76 tRNA(Gly) + 14 tRNA(His) + 64 tRNA(Ile) + 86 tRNA(Leu) + 48 tRNA(Lys) + 25 tRNA(Met) + 38 tRNA(Phe) + 36 tRNA(Pro) + 59 tRNA(Ser) + 57 tRNA(Thr) + 15 tRNA(Trp) + 22 tRNA(Tyr) + 81 tRNA(Val) + YGL008C_peptide in the cytoplasm. r_YGL008C_peptide_translation, no gene assigned.
- 3122 H2O + 1561 ATP + 1561 GTP + 61 Ala-tRNA(Ala) + 33 Arg-tRNA(Arg) + 29 Asn-tRNA(Asn) + 55 Asp-tRNA(Asp) + 11 Cys-tRNA(Cys) + 26 Gln-tRNA(Gln) + 55 Glu-tRNA(Glu) + 63 Gly-tRNA(Gly) + 17 His-tRNA(His) + 55 Ile-tRNA(Ile) + 58 Leu-tRNA(Leu) + 60 Lys-tRNA(Lys) + 16 Met-tRNA(Met) + 33 Phe-tRNA(Phe) + 40 Pro-tRNA(Pro) + 47 Ser-tRNA(Ser) + 48 Thr-tRNA(Thr) + 8 Trp-tRNA(Trp) + 17 Tyr-tRNA(Tyr) + 48 Val-tRNA(Val) -> 3122 H+ + 3122 phosphate + 1561 ADP + 1561 GDP + 61 tRNA(Ala) + 33 tRNA(Arg) + 29 tRNA(Asn) + 55 tRNA(Asp) + 11 tRNA(Cys) + 26 tRNA(Gln) + 55 tRNA(Glu) + 63 tRNA(Gly) + 17 tRNA(His) + 55 tRNA(Ile) + 58 tRNA(Leu) + 60 tRNA(Lys) + 16 tRNA(Met) + 33 tRNA(Phe) + 40 tRNA(Pro) + 47 tRNA(Ser) + 48 tRNA(Thr) + 8 tRNA(Trp) + 17 tRNA(Tyr) + 48 tRNA(Val) + YGL009C_peptide in the cytoplasm. r_YGL009C_peptide_translation, no gene assigned.
- 1898 H2O + 949 ATP + 949 GTP + 24 Ala-tRNA(Ala) + 12 Arg-tRNA(Arg) + 16 Asn-tRNA(Asn) + 15 Asp-tRNA(Asp) + 12 Cys-tRNA(Cys) + 15 Gln-tRNA(Gln) + 17 Glu-tRNA(Glu) + 30 Gly-tRNA(Gly) + 15 His-tRNA(His) + 28 Ile-tRNA(Ile) + 52 Leu-tRNA(Leu) + 30 Lys-tRNA(Lys) + 16 Met-tRNA(Met) + 39 Phe-tRNA(Phe) + 23 Pro-tRNA(Pro) + 16 Ser-tRNA(Ser) + 29 Thr-tRNA(Thr) + 20 Trp-tRNA(Trp) + 38 Tyr-tRNA(Tyr) + 27 Val-tRNA(Val) -> 1898 H+ + 1898 phosphate + 949 ADP + 949 GDP + 24 tRNA(Ala) + 12 tRNA(Arg) + 16 tRNA(Asn) + 15 tRNA(Asp) + 12 tRNA(Cys) + 15 tRNA(Gln) + 17 tRNA(Glu) + 30 tRNA(Gly) + 15 tRNA(His) + 28 tRNA(Ile) + 52 tRNA(Leu) + 30 tRNA(Lys) + 16 tRNA(Met) + 39 tRNA(Phe) + 23 tRNA(Pro) + 16 tRNA(Ser) + 29 tRNA(Thr) + 20 tRNA(Trp) + 38 tRNA(Tyr) + 27 tRNA(Val) + YGL012W_peptide in the cytoplasm. r_YGL012W_peptide_translation, no gene assigned.
- 2018 H2O + 1009 ATP + 1009 GTP + 25 Ala-tRNA(Ala) + 21 Arg-tRNA(Arg) + 25 Asn-tRNA(Asn) + 25 Asp-tRNA(Asp) + 15 Cys-tRNA(Cys) + 12 Gln-tRNA(Gln) + 42 Glu-tRNA(Glu) + 33 Gly-tRNA(Gly) + 12 His-tRNA(His) + 32 Ile-tRNA(Ile) + 42 Leu-tRNA(Leu) + 38 Lys-tRNA(Lys) + 18 Met-tRNA(Met) + 22 Phe-tRNA(Phe) + 25 Pro-tRNA(Pro) + 29 Ser-tRNA(Ser) + 21 Thr-tRNA(Thr) + 7 Trp-tRNA(Trp) + 32 Tyr-tRNA(Tyr) + 28 Val-tRNA(Val) -> 2018 H+ + 2018 phosphate + 1009 ADP + 1009 GDP + 25 tRNA(Ala) + 21 tRNA(Arg) + 25 tRNA(Asn) + 25 tRNA(Asp) + 15 tRNA(Cys) + 12 tRNA(Gln) + 42 tRNA(Glu) + 33 tRNA(Gly) + 12 tRNA(His) + 32 tRNA(Ile) + 42 tRNA(Leu) + 38 tRNA(Lys) + 18 tRNA(Met) + 22 tRNA(Phe) + 25 tRNA(Pro) + 29 tRNA(Ser) + 21 tRNA(Thr) + 7 tRNA(Trp) + 32 tRNA(Tyr) + 28 tRNA(Val) + YGL017W_peptide in the cytoplasm. r_YGL017W_peptide_translation, no gene assigned.
- 2878 H2O + 1439 ATP + 1439 GTP + 59 Ala-tRNA(Ala) + 32 Arg-tRNA(Arg) + 19 Asn-tRNA(Asn) + 38 Asp-tRNA(Asp) + 5 Cys-tRNA(Cys) + 14 Gln-tRNA(Gln) + 24 Glu-tRNA(Glu) + 46 Gly-tRNA(Gly) + 12 His-tRNA(His) + 57 Ile-tRNA(Ile) + 72 Leu-tRNA(Leu) + 32 Lys-tRNA(Lys) + 23 Met-tRNA(Met) + 53 Phe-tRNA(Phe) + 26 Pro-tRNA(Pro) + 51 Ser-tRNA(Ser) + 43 Thr-tRNA(Thr) + 21 Trp-tRNA(Trp) + 37 Tyr-tRNA(Tyr) + 55 Val-tRNA(Val) -> 2878 H+ + 2878 phosphate + 1439 ADP + 1439 GDP + 59 tRNA(Ala) + 32 tRNA(Arg) + 19 tRNA(Asn) + 38 tRNA(Asp) + 5 tRNA(Cys) + 14 tRNA(Gln) + 24 tRNA(Glu) + 46 tRNA(Gly) + 12 tRNA(His) + 57 tRNA(Ile) + 72 tRNA(Leu) + 32 tRNA(Lys) + 23 tRNA(Met) + 53 tRNA(Phe) + 26 tRNA(Pro) + 51 tRNA(Ser) + 43 tRNA(Thr) + 21 tRNA(Trp) + 37 tRNA(Tyr) + 55 tRNA(Val) + YGL022W_peptide in the cytoplasm. r_YGL022W_peptide_translation, no gene assigned.
- 2834 H2O + 1417 ATP + 1417 GTP + 64 Ala-tRNA(Ala) + 28 Arg-tRNA(Arg) + 26 Asn-tRNA(Asn) + 40 Asp-tRNA(Asp) + 7 Cys-tRNA(Cys) + 27 Gln-tRNA(Gln) + 42 Glu-tRNA(Glu) + 66 Gly-tRNA(Gly) + 19 His-tRNA(His) + 34 Ile-tRNA(Ile) + 62 Leu-tRNA(Leu) + 44 Lys-tRNA(Lys) + 12 Met-tRNA(Met) + 32 Phe-tRNA(Phe) + 31 Pro-tRNA(Pro) + 43 Ser-tRNA(Ser) + 46 Thr-tRNA(Thr) + 5 Trp-tRNA(Trp) + 19 Tyr-tRNA(Tyr) + 61 Val-tRNA(Val) -> 2834 H+ + 2834 phosphate + 1417 ADP + 1417 GDP + 64 tRNA(Ala) + 28 tRNA(Arg) + 26 tRNA(Asn) + 40 tRNA(Asp) + 7 tRNA(Cys) + 27 tRNA(Gln) + 42 tRNA(Glu) + 66 tRNA(Gly) + 19 tRNA(His) + 34 tRNA(Ile) + 62 tRNA(Leu) + 44 tRNA(Lys) + 12 tRNA(Met) + 32 tRNA(Phe) + 31 tRNA(Pro) + 43 tRNA(Ser) + 46 tRNA(Thr) + 5 tRNA(Trp) + 19 tRNA(Tyr) + 61 tRNA(Val) + YGL026C_peptide in the cytoplasm. r_YGL026C_peptide_translation, no gene assigned.
- 3338 H2O + 1669 ATP + 1669 GTP + 36 Ala-tRNA(Ala) + 33 Arg-tRNA(Arg) + 48 Asn-tRNA(Asn) + 52 Asp-tRNA(Asp) + 8 Cys-tRNA(Cys) + 32 Gln-tRNA(Gln) + 71 Glu-tRNA(Glu) + 50 Gly-tRNA(Gly) + 18 His-tRNA(His) + 52 Ile-tRNA(Ile) + 78 Leu-tRNA(Leu) + 51 Lys-tRNA(Lys) + 20 Met-tRNA(Met) + 49 Phe-tRNA(Phe) + 37 Pro-tRNA(Pro) + 60 Ser-tRNA(Ser) + 36 Thr-tRNA(Thr) + 19 Trp-tRNA(Trp) + 41 Tyr-tRNA(Tyr) + 43 Val-tRNA(Val) -> 3338 H+ + 3338 phosphate + 1669 ADP + 1669 GDP + 36 tRNA(Ala) + 33 tRNA(Arg) + 48 tRNA(Asn) + 52 tRNA(Asp) + 8 tRNA(Cys) + 32 tRNA(Gln) + 71 tRNA(Glu) + 50 tRNA(Gly) + 18 tRNA(His) + 52 tRNA(Ile) + 78 tRNA(Leu) + 51 tRNA(Lys) + 20 tRNA(Met) + 49 tRNA(Phe) + 37 tRNA(Pro) + 60 tRNA(Ser) + 36 tRNA(Thr) + 19 tRNA(Trp) + 41 tRNA(Tyr) + 43 tRNA(Val) + YGL027C_peptide in the cytoplasm. r_YGL027C_peptide_translation, no gene assigned.
- 870 H2O + 435 ATP + 435 GTP + 9 Ala-tRNA(Ala) + 7 Arg-tRNA(Arg) + 9 Asn-tRNA(Asn) + 21 Asp-tRNA(Asp) + 2 Cys-tRNA(Cys) + 6 Gln-tRNA(Gln) + 12 Glu-tRNA(Glu) + 8 Gly-tRNA(Gly) + 12 His-tRNA(His) + 16 Ile-tRNA(Ile) + 14 Leu-tRNA(Leu) + 18 Lys-tRNA(Lys) + 6 Met-tRNA(Met) + 5 Phe-tRNA(Phe) + 10 Pro-tRNA(Pro) + 12 Ser-tRNA(Ser) + 15 Thr-tRNA(Thr) + 5 Trp-tRNA(Trp) + 10 Tyr-tRNA(Tyr) + 20 Val-tRNA(Val) -> 870 H+ + 870 phosphate + 435 ADP + 435 GDP + 9 tRNA(Ala) + 7 tRNA(Arg) + 9 tRNA(Asn) + 21 tRNA(Asp) + 2 tRNA(Cys) + 6 tRNA(Gln) + 12 tRNA(Glu) + 8 tRNA(Gly) + 12 tRNA(His) + 16 tRNA(Ile) + 14 tRNA(Leu) + 18 tRNA(Lys) + 6 tRNA(Met) + 5 tRNA(Phe) + 10 tRNA(Pro) + 12 tRNA(Ser) + 15 tRNA(Thr) + 5 tRNA(Trp) + 10 tRNA(Tyr) + 20 tRNA(Val) + YGL037C_peptide in the cytoplasm. r_YGL037C_peptide_translation, no gene assigned.
- 1926 H2O + 963 ATP + 963 GTP + 19 Ala-tRNA(Ala) + 18 Arg-tRNA(Arg) + 31 Asn-tRNA(Asn) + 38 Asp-tRNA(Asp) + Cys-tRNA(Cys) + 21 Gln-tRNA(Gln) + 18 Glu-tRNA(Glu) + 17 Gly-tRNA(Gly) + 11 His-tRNA(His) + 35 Ile-tRNA(Ile) + 44 Leu-tRNA(Leu) + 38 Lys-tRNA(Lys) + 13 Met-tRNA(Met) + 22 Phe-tRNA(Phe) + 30 Pro-tRNA(Pro) + 51 Ser-tRNA(Ser) + 23 Thr-tRNA(Thr) + 11 Trp-tRNA(Trp) + 18 Tyr-tRNA(Tyr) + 22 Val-tRNA(Val) -> 1926 H+ + 1926 phosphate + 963 ADP + 963 GDP + 19 tRNA(Ala) + 18 tRNA(Arg) + 31 tRNA(Asn) + 38 tRNA(Asp) + tRNA(Cys) + 21 tRNA(Gln) + 18 tRNA(Glu) + 17 tRNA(Gly) + 11 tRNA(His) + 35 tRNA(Ile) + 44 tRNA(Leu) + 38 tRNA(Lys) + 13 tRNA(Met) + 22 tRNA(Phe) + 30 tRNA(Pro) + 51 tRNA(Ser) + 23 tRNA(Thr) + 11 tRNA(Trp) + 18 tRNA(Tyr) + 22 tRNA(Val) + YGL038C_peptide in the cytoplasm. r_YGL038C_peptide_translation, no gene assigned.
- 1374 H2O + 687 ATP + 687 GTP + 34 Ala-tRNA(Ala) + 21 Arg-tRNA(Arg) + 13 Asn-tRNA(Asn) + 24 Asp-tRNA(Asp) + 9 Cys-tRNA(Cys) + 6 Gln-tRNA(Gln) + 19 Glu-tRNA(Glu) + 26 Gly-tRNA(Gly) + 9 His-tRNA(His) + 26 Ile-tRNA(Ile) + 34 Leu-tRNA(Leu) + 15 Lys-tRNA(Lys) + 7 Met-tRNA(Met) + 14 Phe-tRNA(Phe) + 20 Pro-tRNA(Pro) + 19 Ser-tRNA(Ser) + 13 Thr-tRNA(Thr) + 2 Trp-tRNA(Trp) + 14 Tyr-tRNA(Tyr) + 18 Val-tRNA(Val) -> 1374 H+ + 1374 phosphate + 687 ADP + 687 GDP + 34 tRNA(Ala) + 21 tRNA(Arg) + 13 tRNA(Asn) + 24 tRNA(Asp) + 9 tRNA(Cys) + 6 tRNA(Gln) + 19 tRNA(Glu) + 26 tRNA(Gly) + 9 tRNA(His) + 26 tRNA(Ile) + 34 tRNA(Leu) + 15 tRNA(Lys) + 7 tRNA(Met) + 14 tRNA(Phe) + 20 tRNA(Pro) + 19 tRNA(Ser) + 13 tRNA(Thr) + 2 tRNA(Trp) + 14 tRNA(Tyr) + 18 tRNA(Val) + YGL040C_peptide in the cytoplasm. r_YGL040C_peptide_translation, no gene assigned.
- 814 H2O + 407 ATP + 407 GTP + 8 Ala-tRNA(Ala) + 9 Arg-tRNA(Arg) + 6 Asn-tRNA(Asn) + 10 Asp-tRNA(Asp) + 6 Cys-tRNA(Cys) + 13 Gln-tRNA(Gln) + 13 Glu-tRNA(Glu) + 15 Gly-tRNA(Gly) + 4 His-tRNA(His) + 16 Ile-tRNA(Ile) + 20 Leu-tRNA(Leu) + 10 Lys-tRNA(Lys) + 5 Met-tRNA(Met) + 12 Phe-tRNA(Phe) + 8 Pro-tRNA(Pro) + 17 Ser-tRNA(Ser) + 9 Thr-tRNA(Thr) + Trp-tRNA(Trp) + 6 Tyr-tRNA(Tyr) + 15 Val-tRNA(Val) -> 814 H+ + 814 phosphate + 407 ADP + 407 GDP + 8 tRNA(Ala) + 9 tRNA(Arg) + 6 tRNA(Asn) + 10 tRNA(Asp) + 6 tRNA(Cys) + 13 tRNA(Gln) + 13 tRNA(Glu) + 15 tRNA(Gly) + 4 tRNA(His) + 16 tRNA(Ile) + 20 tRNA(Leu) + 10 tRNA(Lys) + 5 tRNA(Met) + 12 tRNA(Phe) + 8 tRNA(Pro) + 17 tRNA(Ser) + 9 tRNA(Thr) + tRNA(Trp) + 6 tRNA(Tyr) + 15 tRNA(Val) + YGL047W_peptide in the cytoplasm. r_YGL047W_peptide_translation, no gene assigned.
- 2046 H2O + 1023 ATP + 1023 GTP + 35 Ala-tRNA(Ala) + 22 Arg-tRNA(Arg) + 24 Asn-tRNA(Asn) + 28 Asp-tRNA(Asp) + 4 Cys-tRNA(Cys) + 15 Gln-tRNA(Gln) + 23 Glu-tRNA(Glu) + 37 Gly-tRNA(Gly) + 21 His-tRNA(His) + 38 Ile-tRNA(Ile) + 42 Leu-tRNA(Leu) + 38 Lys-tRNA(Lys) + 15 Met-tRNA(Met) + 25 Phe-tRNA(Phe) + 18 Pro-tRNA(Pro) + 31 Ser-tRNA(Ser) + 29 Thr-tRNA(Thr) + 15 Trp-tRNA(Trp) + 24 Tyr-tRNA(Tyr) + 27 Val-tRNA(Val) -> 2046 H+ + 2046 phosphate + 1023 ADP + 1023 GDP + 35 tRNA(Ala) + 22 tRNA(Arg) + 24 tRNA(Asn) + 28 tRNA(Asp) + 4 tRNA(Cys) + 15 tRNA(Gln) + 23 tRNA(Glu) + 37 tRNA(Gly) + 21 tRNA(His) + 38 tRNA(Ile) + 42 tRNA(Leu) + 38 tRNA(Lys) + 15 tRNA(Met) + 25 tRNA(Phe) + 18 tRNA(Pro) + 31 tRNA(Ser) + 29 tRNA(Thr) + 15 tRNA(Trp) + 24 tRNA(Tyr) + 27 tRNA(Val) + YGL055W_peptide in the cytoplasm. r_YGL055W_peptide_translation, no gene assigned.
- 4718 H2O + 2359 ATP + 2359 GTP + 102 Ala-tRNA(Ala) + 66 Arg-tRNA(Arg) + 46 Asn-tRNA(Asn) + 77 Asp-tRNA(Asp) + 12 Cys-tRNA(Cys) + 50 Gln-tRNA(Gln) + 75 Glu-tRNA(Glu) + 90 Gly-tRNA(Gly) + 29 His-tRNA(His) + 72 Ile-tRNA(Ile) + 104 Leu-tRNA(Leu) + 65 Lys-tRNA(Lys) + 27 Met-tRNA(Met) + 47 Phe-tRNA(Phe) + 55 Pro-tRNA(Pro) + 60 Ser-tRNA(Ser) + 63 Thr-tRNA(Thr) + 8 Trp-tRNA(Trp) + 31 Tyr-tRNA(Tyr) + 100 Val-tRNA(Val) -> 4718 H+ + 4718 phosphate + 2359 ADP + 2359 GDP + 102 tRNA(Ala) + 66 tRNA(Arg) + 46 tRNA(Asn) + 77 tRNA(Asp) + 12 tRNA(Cys) + 50 tRNA(Gln) + 75 tRNA(Glu) + 90 tRNA(Gly) + 29 tRNA(His) + 72 tRNA(Ile) + 104 tRNA(Leu) + 65 tRNA(Lys) + 27 tRNA(Met) + 47 tRNA(Phe) + 55 tRNA(Pro) + 60 tRNA(Ser) + 63 tRNA(Thr) + 8 tRNA(Trp) + 31 tRNA(Tyr) + 100 tRNA(Val) + YGL062W_peptide in the cytoplasm. r_YGL062W_peptide_translation, no gene assigned.
- 1486 H2O + 743 ATP + 743 GTP + 27 Ala-tRNA(Ala) + 28 Arg-tRNA(Arg) + 16 Asn-tRNA(Asn) + 15 Asp-tRNA(Asp) + 11 Cys-tRNA(Cys) + 18 Gln-tRNA(Gln) + 20 Glu-tRNA(Glu) + 26 Gly-tRNA(Gly) + 11 His-tRNA(His) + 20 Ile-tRNA(Ile) + 40 Leu-tRNA(Leu) + 16 Lys-tRNA(Lys) + 10 Met-tRNA(Met) + 15 Phe-tRNA(Phe) + 21 Pro-tRNA(Pro) + 21 Ser-tRNA(Ser) + 17 Thr-tRNA(Thr) + 5 Trp-tRNA(Trp) + 14 Tyr-tRNA(Tyr) + 20 Val-tRNA(Val) -> 1486 H+ + 1486 phosphate + 743 ADP + 743 GDP + 27 tRNA(Ala) + 28 tRNA(Arg) + 16 tRNA(Asn) + 15 tRNA(Asp) + 11 tRNA(Cys) + 18 tRNA(Gln) + 20 tRNA(Glu) + 26 tRNA(Gly) + 11 tRNA(His) + 20 tRNA(Ile) + 40 tRNA(Leu) + 16 tRNA(Lys) + 10 tRNA(Met) + 15 tRNA(Phe) + 21 tRNA(Pro) + 21 tRNA(Ser) + 17 tRNA(Thr) + 5 tRNA(Trp) + 14 tRNA(Tyr) + 20 tRNA(Val) + YGL063W_peptide in the cytoplasm. r_YGL063W_peptide_translation, no gene assigned.
- 2018 H2O + 1009 ATP + 1009 GTP + 30 Ala-tRNA(Ala) + 15 Arg-tRNA(Arg) + 25 Asn-tRNA(Asn) + 22 Asp-tRNA(Asp) + 6 Cys-tRNA(Cys) + 19 Gln-tRNA(Gln) + 37 Glu-tRNA(Glu) + 22 Gly-tRNA(Gly) + 10 His-tRNA(His) + 43 Ile-tRNA(Ile) + 53 Leu-tRNA(Leu) + 37 Lys-tRNA(Lys) + 9 Met-tRNA(Met) + 37 Phe-tRNA(Phe) + 19 Pro-tRNA(Pro) + 32 Ser-tRNA(Ser) + 23 Thr-tRNA(Thr) + 7 Trp-tRNA(Trp) + 25 Tyr-tRNA(Tyr) + 33 Val-tRNA(Val) -> 2018 H+ + 2018 phosphate + 1009 ADP + 1009 GDP + 30 tRNA(Ala) + 15 tRNA(Arg) + 25 tRNA(Asn) + 22 tRNA(Asp) + 6 tRNA(Cys) + 19 tRNA(Gln) + 37 tRNA(Glu) + 22 tRNA(Gly) + 10 tRNA(His) + 43 tRNA(Ile) + 53 tRNA(Leu) + 37 tRNA(Lys) + 9 tRNA(Met) + 37 tRNA(Phe) + 19 tRNA(Pro) + 32 tRNA(Ser) + 23 tRNA(Thr) + 7 tRNA(Trp) + 25 tRNA(Tyr) + 33 tRNA(Val) + YGL065C_peptide in the cytoplasm. r_YGL065C_peptide_translation, no gene assigned.
- 1542 H2O + 771 ATP + 771 GTP + 16 Ala-tRNA(Ala) + 16 Arg-tRNA(Arg) + 27 Asn-tRNA(Asn) + 20 Asp-tRNA(Asp) + 13 Cys-tRNA(Cys) + 10 Gln-tRNA(Gln) + 23 Glu-tRNA(Glu) + 20 Gly-tRNA(Gly) + 6 His-tRNA(His) + 29 Ile-tRNA(Ile) + 33 Leu-tRNA(Leu) + 23 Lys-tRNA(Lys) + 5 Met-tRNA(Met) + 23 Phe-tRNA(Phe) + 17 Pro-tRNA(Pro) + 35 Ser-tRNA(Ser) + 26 Thr-tRNA(Thr) + 5 Trp-tRNA(Trp) + 16 Tyr-tRNA(Tyr) + 22 Val-tRNA(Val) -> 1542 H+ + 1542 phosphate + 771 ADP + 771 GDP + 16 tRNA(Ala) + 16 tRNA(Arg) + 27 tRNA(Asn) + 20 tRNA(Asp) + 13 tRNA(Cys) + 10 tRNA(Gln) + 23 tRNA(Glu) + 20 tRNA(Gly) + 6 tRNA(His) + 29 tRNA(Ile) + 33 tRNA(Leu) + 23 tRNA(Lys) + 5 tRNA(Met) + 23 tRNA(Phe) + 17 tRNA(Pro) + 35 tRNA(Ser) + 26 tRNA(Thr) + 5 tRNA(Trp) + 16 tRNA(Tyr) + 22 tRNA(Val) + YGL067W_peptide in the cytoplasm. r_YGL067W_peptide_translation, no gene assigned.
- 2258 H2O + 1129 ATP + 1129 GTP + 46 Ala-tRNA(Ala) + 12 Arg-tRNA(Arg) + 23 Asn-tRNA(Asn) + 17 Asp-tRNA(Asp) + 16 Cys-tRNA(Cys) + 9 Gln-tRNA(Gln) + 23 Glu-tRNA(Glu) + 43 Gly-tRNA(Gly) + 14 His-tRNA(His) + 45 Ile-tRNA(Ile) + 54 Leu-tRNA(Leu) + 24 Lys-tRNA(Lys) + 16 Met-tRNA(Met) + 43 Phe-tRNA(Phe) + 22 Pro-tRNA(Pro) + 57 Ser-tRNA(Ser) + 28 Thr-tRNA(Thr) + 15 Trp-tRNA(Trp) + 19 Tyr-tRNA(Tyr) + 38 Val-tRNA(Val) -> 2258 H+ + 2258 phosphate + 1129 ADP + 1129 GDP + 46 tRNA(Ala) + 12 tRNA(Arg) + 23 tRNA(Asn) + 17 tRNA(Asp) + 16 tRNA(Cys) + 9 tRNA(Gln) + 23 tRNA(Glu) + 43 tRNA(Gly) + 14 tRNA(His) + 45 tRNA(Ile) + 54 tRNA(Leu) + 24 tRNA(Lys) + 16 tRNA(Met) + 43 tRNA(Phe) + 22 tRNA(Pro) + 57 tRNA(Ser) + 28 tRNA(Thr) + 15 tRNA(Trp) + 19 tRNA(Tyr) + 38 tRNA(Val) + YGL077C_peptide in the cytoplasm. r_YGL077C_peptide_translation, no gene assigned.
- 526 H2O + 263 ATP + 263 GTP + 10 Ala-tRNA(Ala) + 3 Arg-tRNA(Arg) + 4 Asn-tRNA(Asn) + 4 Asp-tRNA(Asp) + Cys-tRNA(Cys) + 6 Gln-tRNA(Gln) + 7 Glu-tRNA(Glu) + 7 Gly-tRNA(Gly) + 2 His-tRNA(His) + 7 Ile-tRNA(Ile) + 12 Leu-tRNA(Leu) + 15 Lys-tRNA(Lys) + 4 Met-tRNA(Met) + 9 Phe-tRNA(Phe) + 6 Pro-tRNA(Pro) + 7 Ser-tRNA(Ser) + 11 Thr-tRNA(Thr) + 2 Trp-tRNA(Trp) + 9 Tyr-tRNA(Tyr) + 5 Val-tRNA(Val) -> 526 H+ + 526 phosphate + 263 ADP + 263 GDP + 10 tRNA(Ala) + 3 tRNA(Arg) + 4 tRNA(Asn) + 4 tRNA(Asp) + tRNA(Cys) + 6 tRNA(Gln) + 7 tRNA(Glu) + 7 tRNA(Gly) + 2 tRNA(His) + 7 tRNA(Ile) + 12 tRNA(Leu) + 15 tRNA(Lys) + 4 tRNA(Met) + 9 tRNA(Phe) + 6 tRNA(Pro) + 7 tRNA(Ser) + 11 tRNA(Thr) + 2 tRNA(Trp) + 9 tRNA(Tyr) + 5 tRNA(Val) + YGL080W_peptide in the cytoplasm. r_YGL080W_peptide_translation, no gene assigned.
- 2246 H2O + 1123 ATP + 1123 GTP + 36 Ala-tRNA(Ala) + 29 Arg-tRNA(Arg) + 27 Asn-tRNA(Asn) + 20 Asp-tRNA(Asp) + 6 Cys-tRNA(Cys) + 9 Gln-tRNA(Gln) + 18 Glu-tRNA(Glu) + 21 Gly-tRNA(Gly) + 14 His-tRNA(His) + 55 Ile-tRNA(Ile) + 71 Leu-tRNA(Leu) + 28 Lys-tRNA(Lys) + 13 Met-tRNA(Met) + 45 Phe-tRNA(Phe) + 20 Pro-tRNA(Pro) + 44 Ser-tRNA(Ser) + 25 Thr-tRNA(Thr) + 18 Trp-tRNA(Trp) + 28 Tyr-tRNA(Tyr) + 34 Val-tRNA(Val) -> 2246 H+ + 2246 phosphate + 1123 ADP + 1123 GDP + 36 tRNA(Ala) + 29 tRNA(Arg) + 27 tRNA(Asn) + 20 tRNA(Asp) + 6 tRNA(Cys) + 9 tRNA(Gln) + 18 tRNA(Glu) + 21 tRNA(Gly) + 14 tRNA(His) + 55 tRNA(Ile) + 71 tRNA(Leu) + 28 tRNA(Lys) + 13 tRNA(Met) + 45 tRNA(Phe) + 20 tRNA(Pro) + 44 tRNA(Ser) + 25 tRNA(Thr) + 18 tRNA(Trp) + 28 tRNA(Tyr) + 34 tRNA(Val) + YGL084C_peptide in the cytoplasm. r_YGL084C_peptide_translation, no gene assigned.
- 1950 H2O + 975 ATP + 975 GTP + 22 Ala-tRNA(Ala) + 20 Arg-tRNA(Arg) + 22 Asn-tRNA(Asn) + 12 Asp-tRNA(Asp) + 11 Cys-tRNA(Cys) + 18 Gln-tRNA(Gln) + 13 Glu-tRNA(Glu) + 35 Gly-tRNA(Gly) + 8 His-tRNA(His) + 62 Ile-tRNA(Ile) + 55 Leu-tRNA(Leu) + 19 Lys-tRNA(Lys) + 15 Met-tRNA(Met) + 27 Phe-tRNA(Phe) + 19 Pro-tRNA(Pro) + 45 Ser-tRNA(Ser) + 25 Thr-tRNA(Thr) + 10 Trp-tRNA(Trp) + 16 Tyr-tRNA(Tyr) + 33 Val-tRNA(Val) -> 1950 H+ + 1950 phosphate + 975 ADP + 975 GDP + 22 tRNA(Ala) + 20 tRNA(Arg) + 22 tRNA(Asn) + 12 tRNA(Asp) + 11 tRNA(Cys) + 18 tRNA(Gln) + 13 tRNA(Glu) + 35 tRNA(Gly) + 8 tRNA(His) + 62 tRNA(Ile) + 55 tRNA(Leu) + 19 tRNA(Lys) + 15 tRNA(Met) + 27 tRNA(Phe) + 19 tRNA(Pro) + 45 tRNA(Ser) + 25 tRNA(Thr) + 10 tRNA(Trp) + 16 tRNA(Tyr) + 33 tRNA(Val) + YGL104C_peptide in the cytoplasm. r_YGL104C_peptide_translation, no gene assigned.
- 2010 H2O + 1005 ATP + 1005 GTP + 35 Ala-tRNA(Ala) + 30 Arg-tRNA(Arg) + 22 Asn-tRNA(Asn) + 23 Asp-tRNA(Asp) + 6 Cys-tRNA(Cys) + 15 Gln-tRNA(Gln) + 36 Glu-tRNA(Glu) + 26 Gly-tRNA(Gly) + 8 His-tRNA(His) + 27 Ile-tRNA(Ile) + 55 Leu-tRNA(Leu) + 46 Lys-tRNA(Lys) + 18 Met-tRNA(Met) + 22 Phe-tRNA(Phe) + 18 Pro-tRNA(Pro) + 44 Ser-tRNA(Ser) + 27 Thr-tRNA(Thr) + 4 Trp-tRNA(Trp) + 15 Tyr-tRNA(Tyr) + 25 Val-tRNA(Val) -> 2010 H+ + 2010 phosphate + 1005 ADP + 1005 GDP + 35 tRNA(Ala) + 30 tRNA(Arg) + 22 tRNA(Asn) + 23 tRNA(Asp) + 6 tRNA(Cys) + 15 tRNA(Gln) + 36 tRNA(Glu) + 26 tRNA(Gly) + 8 tRNA(His) + 27 tRNA(Ile) + 55 tRNA(Leu) + 46 tRNA(Lys) + 18 tRNA(Met) + 22 tRNA(Phe) + 18 tRNA(Pro) + 44 tRNA(Ser) + 27 tRNA(Thr) + 4 tRNA(Trp) + 15 tRNA(Tyr) + 25 tRNA(Val) + YGL119W_peptide in the cytoplasm. r_YGL119W_peptide_translation, no gene assigned.
- 2406 H2O + 1203 ATP + 1203 GTP + 30 Ala-tRNA(Ala) + 22 Arg-tRNA(Arg) + 37 Asn-tRNA(Asn) + 44 Asp-tRNA(Asp) + 10 Cys-tRNA(Cys) + 27 Gln-tRNA(Gln) + 30 Glu-tRNA(Glu) + 32 Gly-tRNA(Gly) + 17 His-tRNA(His) + 52 Ile-tRNA(Ile) + 60 Leu-tRNA(Leu) + 35 Lys-tRNA(Lys) + 15 Met-tRNA(Met) + 23 Phe-tRNA(Phe) + 37 Pro-tRNA(Pro) + 40 Ser-tRNA(Ser) + 27 Thr-tRNA(Thr) + 13 Trp-tRNA(Trp) + 25 Tyr-tRNA(Tyr) + 25 Val-tRNA(Val) -> 2406 H+ + 2406 phosphate + 1203 ADP + 1203 GDP + 30 tRNA(Ala) + 22 tRNA(Arg) + 37 tRNA(Asn) + 44 tRNA(Asp) + 10 tRNA(Cys) + 27 tRNA(Gln) + 30 tRNA(Glu) + 32 tRNA(Gly) + 17 tRNA(His) + 52 tRNA(Ile) + 60 tRNA(Leu) + 35 tRNA(Lys) + 15 tRNA(Met) + 23 tRNA(Phe) + 37 tRNA(Pro) + 40 tRNA(Ser) + 27 tRNA(Thr) + 13 tRNA(Trp) + 25 tRNA(Tyr) + 25 tRNA(Val) + YGL125W_peptide in the cytoplasm. r_YGL125W_peptide_translation, no gene assigned.
- 2470 H2O + 1235 ATP + 1235 GTP + 29 Ala-tRNA(Ala) + 27 Arg-tRNA(Arg) + 15 Asn-tRNA(Asn) + 26 Asp-tRNA(Asp) + 4 Cys-tRNA(Cys) + 13 Gln-tRNA(Gln) + 32 Glu-tRNA(Glu) + 22 Gly-tRNA(Gly) + 17 His-tRNA(His) + 44 Ile-tRNA(Ile) + 89 Leu-tRNA(Leu) + 35 Lys-tRNA(Lys) + 11 Met-tRNA(Met) + 65 Phe-tRNA(Phe) + 33 Pro-tRNA(Pro) + 52 Ser-tRNA(Ser) + 28 Thr-tRNA(Thr) + 15 Trp-tRNA(Trp) + 32 Tyr-tRNA(Tyr) + 28 Val-tRNA(Val) -> 2470 H+ + 2470 phosphate + 1235 ADP + 1235 GDP + 29 tRNA(Ala) + 27 tRNA(Arg) + 15 tRNA(Asn) + 26 tRNA(Asp) + 4 tRNA(Cys) + 13 tRNA(Gln) + 32 tRNA(Glu) + 22 tRNA(Gly) + 17 tRNA(His) + 44 tRNA(Ile) + 89 tRNA(Leu) + 35 tRNA(Lys) + 11 tRNA(Met) + 65 tRNA(Phe) + 33 tRNA(Pro) + 52 tRNA(Ser) + 28 tRNA(Thr) + 15 tRNA(Trp) + 32 tRNA(Tyr) + 28 tRNA(Val) + YGL142C_peptide in the cytoplasm. r_YGL142C_peptide_translation, no gene assigned.
- 1510 H2O + 755 ATP + 755 GTP + 28 Ala-tRNA(Ala) + 22 Arg-tRNA(Arg) + 13 Asn-tRNA(Asn) + 20 Asp-tRNA(Asp) + 5 Cys-tRNA(Cys) + 13 Gln-tRNA(Gln) + 25 Glu-tRNA(Glu) + 36 Gly-tRNA(Gly) + 8 His-tRNA(His) + 24 Ile-tRNA(Ile) + 20 Leu-tRNA(Leu) + 24 Lys-tRNA(Lys) + 12 Met-tRNA(Met) + 17 Phe-tRNA(Phe) + 21 Pro-tRNA(Pro) + 31 Ser-tRNA(Ser) + 24 Thr-tRNA(Thr) + 8 Tyr-tRNA(Tyr) + 26 Val-tRNA(Val) -> 1510 H+ + 1510 phosphate + 755 ADP + 755 GDP + 28 tRNA(Ala) + 22 tRNA(Arg) + 13 tRNA(Asn) + 20 tRNA(Asp) + 5 tRNA(Cys) + 13 tRNA(Gln) + 25 tRNA(Glu) + 36 tRNA(Gly) + 8 tRNA(His) + 24 tRNA(Ile) + 20 tRNA(Leu) + 24 tRNA(Lys) + 12 tRNA(Met) + 17 tRNA(Phe) + 21 tRNA(Pro) + 31 tRNA(Ser) + 24 tRNA(Thr) + 8 tRNA(Tyr) + 26 tRNA(Val) + YGL148W_peptide in the cytoplasm. r_YGL148W_peptide_translation, no gene assigned.
- 1094 H2O + 547 ATP + 547 GTP + 12 Ala-tRNA(Ala) + 8 Arg-tRNA(Arg) + 14 Asn-tRNA(Asn) + 15 Asp-tRNA(Asp) + 8 Cys-tRNA(Cys) + 8 Gln-tRNA(Gln) + 20 Glu-tRNA(Glu) + 16 Gly-tRNA(Gly) + 2 His-tRNA(His) + 20 Ile-tRNA(Ile) + 29 Leu-tRNA(Leu) + 15 Lys-tRNA(Lys) + 7 Met-tRNA(Met) + 23 Phe-tRNA(Phe) + 10 Pro-tRNA(Pro) + 23 Ser-tRNA(Ser) + 17 Thr-tRNA(Thr) + 3 Trp-tRNA(Trp) + 7 Tyr-tRNA(Tyr) + 16 Val-tRNA(Val) -> 1094 H+ + 1094 phosphate + 547 ADP + 547 GDP + 12 tRNA(Ala) + 8 tRNA(Arg) + 14 tRNA(Asn) + 15 tRNA(Asp) + 8 tRNA(Cys) + 8 tRNA(Gln) + 20 tRNA(Glu) + 16 tRNA(Gly) + 2 tRNA(His) + 20 tRNA(Ile) + 29 tRNA(Leu) + 15 tRNA(Lys) + 7 tRNA(Met) + 23 tRNA(Phe) + 10 tRNA(Pro) + 23 tRNA(Ser) + 17 tRNA(Thr) + 3 tRNA(Trp) + 7 tRNA(Tyr) + 16 tRNA(Val) + YGL154C_peptide in the cytoplasm. r_YGL154C_peptide_translation, no gene assigned.
- 4338 H2O + 2169 ATP + 2169 GTP + 47 Ala-tRNA(Ala) + 48 Arg-tRNA(Arg) + 57 Asn-tRNA(Asn) + 70 Asp-tRNA(Asp) + 17 Cys-tRNA(Cys) + 44 Gln-tRNA(Gln) + 65 Glu-tRNA(Glu) + 65 Gly-tRNA(Gly) + 27 His-tRNA(His) + 63 Ile-tRNA(Ile) + 87 Leu-tRNA(Leu) + 84 Lys-tRNA(Lys) + 20 Met-tRNA(Met) + 59 Phe-tRNA(Phe) + 47 Pro-tRNA(Pro) + 89 Ser-tRNA(Ser) + 59 Thr-tRNA(Thr) + 26 Trp-tRNA(Trp) + 46 Tyr-tRNA(Tyr) + 64 Val-tRNA(Val) -> 4338 H+ + 4338 phosphate + 2169 ADP + 2169 GDP + 47 tRNA(Ala) + 48 tRNA(Arg) + 57 tRNA(Asn) + 70 tRNA(Asp) + 17 tRNA(Cys) + 44 tRNA(Gln) + 65 tRNA(Glu) + 65 tRNA(Gly) + 27 tRNA(His) + 63 tRNA(Ile) + 87 tRNA(Leu) + 84 tRNA(Lys) + 20 tRNA(Met) + 59 tRNA(Phe) + 47 tRNA(Pro) + 89 tRNA(Ser) + 59 tRNA(Thr) + 26 tRNA(Trp) + 46 tRNA(Tyr) + 64 tRNA(Val) + YGL156W_peptide in the cytoplasm. r_YGL156W_peptide_translation, no gene assigned.
- 3806 H2O + 1903 ATP + 1903 GTP + 60 Ala-tRNA(Ala) + 35 Arg-tRNA(Arg) + 58 Asn-tRNA(Asn) + 57 Asp-tRNA(Asp) + 14 Cys-tRNA(Cys) + 22 Gln-tRNA(Gln) + 58 Glu-tRNA(Glu) + 55 Gly-tRNA(Gly) + 13 His-tRNA(His) + 74 Ile-tRNA(Ile) + 105 Leu-tRNA(Leu) + 63 Lys-tRNA(Lys) + 32 Met-tRNA(Met) + 43 Phe-tRNA(Phe) + 35 Pro-tRNA(Pro) + 75 Ser-tRNA(Ser) + 66 Thr-tRNA(Thr) + 4 Trp-tRNA(Trp) + 12 Tyr-tRNA(Tyr) + 70 Val-tRNA(Val) -> 3806 H+ + 3806 phosphate + 1903 ADP + 1903 GDP + 60 tRNA(Ala) + 35 tRNA(Arg) + 58 tRNA(Asn) + 57 tRNA(Asp) + 14 tRNA(Cys) + 22 tRNA(Gln) + 58 tRNA(Glu) + 55 tRNA(Gly) + 13 tRNA(His) + 74 tRNA(Ile) + 105 tRNA(Leu) + 63 tRNA(Lys) + 32 tRNA(Met) + 43 tRNA(Phe) + 35 tRNA(Pro) + 75 tRNA(Ser) + 66 tRNA(Thr) + 4 tRNA(Trp) + 12 tRNA(Tyr) + 70 tRNA(Val) + YGL167C_peptide in the cytoplasm. r_YGL167C_peptide_translation, no gene assigned.
- 1710 H2O + 855 ATP + 855 GTP + 33 Ala-tRNA(Ala) + 21 Arg-tRNA(Arg) + 21 Asn-tRNA(Asn) + 24 Asp-tRNA(Asp) + 5 Cys-tRNA(Cys) + 7 Gln-tRNA(Gln) + 26 Glu-tRNA(Glu) + 25 Gly-tRNA(Gly) + 9 His-tRNA(His) + 33 Ile-tRNA(Ile) + 47 Leu-tRNA(Leu) + 28 Lys-tRNA(Lys) + 6 Met-tRNA(Met) + 14 Phe-tRNA(Phe) + 29 Pro-tRNA(Pro) + 35 Ser-tRNA(Ser) + 27 Thr-tRNA(Thr) + 2 Trp-tRNA(Trp) + 8 Tyr-tRNA(Tyr) + 27 Val-tRNA(Val) -> 1710 H+ + 1710 phosphate + 855 ADP + 855 GDP + 33 tRNA(Ala) + 21 tRNA(Arg) + 21 tRNA(Asn) + 24 tRNA(Asp) + 5 tRNA(Cys) + 7 tRNA(Gln) + 26 tRNA(Glu) + 25 tRNA(Gly) + 9 tRNA(His) + 33 tRNA(Ile) + 47 tRNA(Leu) + 28 tRNA(Lys) + 6 tRNA(Met) + 14 tRNA(Phe) + 29 tRNA(Pro) + 35 tRNA(Ser) + 27 tRNA(Thr) + 2 tRNA(Trp) + 8 tRNA(Tyr) + 27 tRNA(Val) + YGL169W_peptide in the cytoplasm. r_YGL169W_peptide_translation, no gene assigned.
- 1866 H2O + 933 ATP + 933 GTP + 19 Ala-tRNA(Ala) + 20 Arg-tRNA(Arg) + 32 Asn-tRNA(Asn) + 31 Asp-tRNA(Asp) + 10 Cys-tRNA(Cys) + 15 Gln-tRNA(Gln) + 18 Glu-tRNA(Glu) + 26 Gly-tRNA(Gly) + 12 His-tRNA(His) + 23 Ile-tRNA(Ile) + 54 Leu-tRNA(Leu) + 32 Lys-tRNA(Lys) + 11 Met-tRNA(Met) + 18 Phe-tRNA(Phe) + 21 Pro-tRNA(Pro) + 40 Ser-tRNA(Ser) + 28 Thr-tRNA(Thr) + 3 Trp-tRNA(Trp) + 12 Tyr-tRNA(Tyr) + 41 Val-tRNA(Val) -> 1866 H+ + 1866 phosphate + 933 ADP + 933 GDP + 19 tRNA(Ala) + 20 tRNA(Arg) + 32 tRNA(Asn) + 31 tRNA(Asp) + 10 tRNA(Cys) + 15 tRNA(Gln) + 18 tRNA(Glu) + 26 tRNA(Gly) + 12 tRNA(His) + 23 tRNA(Ile) + 54 tRNA(Leu) + 32 tRNA(Lys) + 11 tRNA(Met) + 18 tRNA(Phe) + 21 tRNA(Pro) + 40 tRNA(Ser) + 28 tRNA(Thr) + 3 tRNA(Trp) + 12 tRNA(Tyr) + 41 tRNA(Val) + YGL184C_peptide in the cytoplasm. r_YGL184C_peptide_translation, no gene assigned.
- 2322 H2O + 1161 ATP + 1161 GTP + 40 Ala-tRNA(Ala) + 21 Arg-tRNA(Arg) + 20 Asn-tRNA(Asn) + 15 Asp-tRNA(Asp) + 13 Cys-tRNA(Cys) + 9 Gln-tRNA(Gln) + 23 Glu-tRNA(Glu) + 47 Gly-tRNA(Gly) + 10 His-tRNA(His) + 43 Ile-tRNA(Ile) + 55 Leu-tRNA(Leu) + 28 Lys-tRNA(Lys) + 17 Met-tRNA(Met) + 39 Phe-tRNA(Phe) + 17 Pro-tRNA(Pro) + 55 Ser-tRNA(Ser) + 33 Thr-tRNA(Thr) + 18 Trp-tRNA(Trp) + 25 Tyr-tRNA(Tyr) + 52 Val-tRNA(Val) -> 2322 H+ + 2322 phosphate + 1161 ADP + 1161 GDP + 40 tRNA(Ala) + 21 tRNA(Arg) + 20 tRNA(Asn) + 15 tRNA(Asp) + 13 tRNA(Cys) + 9 tRNA(Gln) + 23 tRNA(Glu) + 47 tRNA(Gly) + 10 tRNA(His) + 43 tRNA(Ile) + 55 tRNA(Leu) + 28 tRNA(Lys) + 17 tRNA(Met) + 39 tRNA(Phe) + 17 tRNA(Pro) + 55 tRNA(Ser) + 33 tRNA(Thr) + 18 tRNA(Trp) + 25 tRNA(Tyr) + 52 tRNA(Val) + YGL186C_peptide in the cytoplasm. r_YGL186C_peptide_translation, no gene assigned.
- 626 H2O + 313 ATP + 313 GTP + 7 Ala-tRNA(Ala) + 8 Arg-tRNA(Arg) + 5 Asn-tRNA(Asn) + 10 Asp-tRNA(Asp) + 4 Cys-tRNA(Cys) + 5 Gln-tRNA(Gln) + 9 Glu-tRNA(Glu) + 13 Gly-tRNA(Gly) + 4 His-tRNA(His) + 7 Ile-tRNA(Ile) + 16 Leu-tRNA(Leu) + 10 Lys-tRNA(Lys) + 4 Met-tRNA(Met) + 3 Phe-tRNA(Phe) + 11 Pro-tRNA(Pro) + 10 Ser-tRNA(Ser) + 12 Thr-tRNA(Thr) + 2 Trp-tRNA(Trp) + 5 Tyr-tRNA(Tyr) + 11 Val-tRNA(Val) -> 626 H+ + 626 phosphate + 313 ADP + 313 GDP + 7 tRNA(Ala) + 8 tRNA(Arg) + 5 tRNA(Asn) + 10 tRNA(Asp) + 4 tRNA(Cys) + 5 tRNA(Gln) + 9 tRNA(Glu) + 13 tRNA(Gly) + 4 tRNA(His) + 7 tRNA(Ile) + 16 tRNA(Leu) + 10 tRNA(Lys) + 4 tRNA(Met) + 3 tRNA(Phe) + 11 tRNA(Pro) + 10 tRNA(Ser) + 12 tRNA(Thr) + 2 tRNA(Trp) + 5 tRNA(Tyr) + 11 tRNA(Val) + YGL187C_peptide in the cytoplasm. r_YGL187C_peptide_translation, no gene assigned.